Reactions with no subsystem in Fructilactobacillus lindneri (part 1 of 2)
Subsystem of Lactobacillus lindneri strain TMW 1.1993 (Tjmoutinho/Lactobacillus), a genome-scale metabolic model of Fructilactobacillus lindneri. It holds 255 reactions and 181 genes.

reaction | equation | compartment | EC | gene rule | PMID
N-Acyl-L-aspartate amidohydrolase | H2O + N-Acyl-L-aspartate <=> L-Aspartate + Carboxylic acid | cytosol | 3.5.1.15 | 53444_._22_._peg_._715 | -
aminopeptidase | H2O + gly-asp-L <=> Glycine + L-Aspartate | cytosol | 3.4.13.18 | 53444_._22_._peg_._624 | -
Gly-Phe aminopeptidase | H2O + Gly-Phe <=> Glycine + L-Phenylalanine | cytosol | 3.4.11.2 | 53444_._22_._peg_._624 | -
aminopeptidase | H2O + L-alanylglycine <=> Glycine + L-Alanine | cytosol | 3.4.13.18 | 53444_._22_._peg_._624 | -
Gly-Try aminopeptidase | H2O + Gly-Tyr <=> Glycine + L-Tyrosine | cytosol | 3.4.11.2 | 53444_._22_._peg_._624 | -
aminopeptidase | H2O + Gly-Gln <=> Glycine + L-Glutamine | cytosol | 3.4.13.18 | 53444_._22_._peg_._624 | -
Gly-Cys aminopeptidase | H2O + Gly-Cys <=> Glycine + L-Cysteine | cytosol | 3.4.11.2 | 53444_._22_._peg_._624 | -
methionyl aminopeptidase | H2O + gly-glu-L <=> L-Glutamate + Glycine | cytosol | - | 53444_._22_._peg_._624 | -
10-Formyltetrahydrofolate:L-glutamate ligase (ADP-forming) | ATP + L-Glutamate + 10-Formyltetrahydrofolate => ADP + Phosphate + H+ + 10-Formyl-THF-L-glutamate | cytosol | 6.3.2.12, 6.3.2.17 | 53444_._22_._peg_._1208 and 53444_._22_._peg_._1208 | -
methionyl aminopeptidase | H2O + ala-L-glu-L <=> L-Glutamate + L-Alanine | cytosol | - | 53444_._22_._peg_._624 | -
4-Hydroxy-L-glutamate:2-oxoglutarate aminotransferase | 2-Oxoglutarate + 4-Hydroxy-L-glutamate <=> L-Glutamate + 4-Hydroxy-2-oxoglutarate | cytosol | 2.6.1.23 | 53444_._22_._peg_._245 or 53444_._22_._peg_._736 or 53444_._22_._peg_._901 | -
ATP:L-glutamate 1-phosphotransferase | ATP + L-Glutamate + H+ <=> ADP + L-Glutamyl 1-phosphate | cytosol | 2.7.2.13 | 53444_._22_._peg_._1322 | -
GramPositiveBiomass auto biomass | 41.2914 ATP + 0.00793966 NAD + 0.00793966 NADP + 0.00793966 CoA + 0.00793966 FAD + 0.00793966 Pyridoxal phosphate + 0.00793966 S-Adenosyl-L-methionine + 0.261005 L-Glutamate + 0.00793966 Heme + 0.00793966 Mn2+ + 0.409331 Glycine + 0.00793966 Zn2+ + 0.267561 L-Alanine + 0.0424026 GTP + 0.323695 L-Lysine + 0.148326 L-Aspartate + 0.00793966 GSH + 0.00793966 Sulfate + 0.193398 L-Arginine + 0.0261242 CTP + 0.261005 L-Glutamine + 0.216753 L-Serine + 0.00793966 TPP + 0.00793966 Cu2+ + 0.113498 L-Methionine + 0.0282247 UTP + 0.00793966 Ca2+ + 0.0544956 L-Tryptophan + 0.176189 L-Phenylalanine + 41.257 H+ + 0.11104 L-Tyrosine + 0.056954 L-Cysteine + 0.00793966 Tetrahydrofolate + 0.00793966 Cl- + 0.34746 L-Leucine + 0.0176721 dATP + 0.00793966 Putrescine + 0.0819482 L-Histidine + 0.161028 L-Proline + 0.148326 L-Asparagine + 0.00793966 Co2+ + 0.307716 L-Valine + 0.186842 L-Threonine + 0.00793966 Calomide + 0.00793966 10-Formyltetrahydrofolate + 0.00793966 K+ + 0.00793966 Riboflavin + 0.00920563 dGTP + 0.00793966 Mg + 0.00793966 Spermidine + 0.270429 L-Isoleucine + 0.00793966 5-Methyltetrahydrofolate + 0.00920563 dCTP + 0.0176721 TTP + 0.00793966 Siroheme + 0.00180606 Bactoprenyl diphosphate + 0.00793966 Fe2+ + 0.00793966 fe3 + 0.00180606 tcam + 0.00793966 ACP + 0.00793966 2-Demethylmenaquinone 8 + 0.00793966 Menaquinone 8 + 0.00858713 phosphatidylethanolamine dioctadecanoyl + 0.00858713 Phosphatidylglycerol dioctadecanoyl + 0.00793966 Ubiquinone-8 + 0.00180606 Peptidoglycan polymer (n subunits) + 0.00180606 glycerol teichoic acid (n=45), linked, unsubstituted + 0.00180606 glycerol teichoic acid (n=45), linked, D-ala substituted + 0.00180606 glycerol teichoic acid (n=45), linked, glucose substituted + 0.00858713 Diisoheptadecanoylphosphatidylethanolamine + 0.00858713 Dianteisoheptadecanoylphosphatidylethanolamine + 0.00858713 Diisoheptadecanoylphosphatidylglycerol + 0.00858713 Dianteisoheptadecanoylphosphatidylglycerol + 0.00180606 Stearoyllipoteichoic acid (n=24), linked, unsubstituted + 0.00180606 Isoheptadecanoyllipoteichoic acid (n=24), linked, unsubstituted + 0.00180606 Anteisoheptadecanoyllipoteichoic acid (n=24), linked, unsubstituted + 0.00180606 Stearoyllipoteichoic acid (n=24), linked, glucose substituted + 0.00180606 Isoheptadecanoyllipoteichoic acid (n=24), linked, glucose substituted + 0.00180606 Anteisoheptadecanoyllipoteichoic acid (n=24), linked, glucose substituted + 0.00180606 Stearoyllipoteichoic acid (n=24), linked, N-acetyl-D-glucosamine + 0.00180606 Isoheptadecanoyllipoteichoic acid (n=24), linked, N-acetyl-D-glucosamine + 0.00180606 Anteisoheptadecanoyllipoteichoic acid (n=24), linked, N-acetyl-D-glucosamine + 0.00180606 Stearoyllipoteichoic acid (n=24), linked, D-alanine substituted + 0.00180606 Isoheptadecanoyllipoteichoic acid (n=24), linked, D-alanine substituted + 0.00180606 Anteisoheptadecanoyllipoteichoic acid (n=24), linked, D-alanine substituted + 0.00858713 Stearoylcardiolipin (B. subtilis) + 0.00858713 Isoheptadecanoylcardiolipin (B. subtilis) + 0.00858713 Anteisoheptadecanoylcardiolipin (B. subtilis) + Protein biosynthesis + DNA replication + RNA transcription => 45.354 H2O + 41.257 ADP + 41.2491 Phosphate + 0.184902 PPi + 0.00793966 Dimethylbenzimidazole + 0.00793966 Cobinamide + Biomass + 0.00793966 apo-ACP + 0.00722423 Peptidoglycan polymer (n-1 subunits) | cytosol | - | - | -
Peptidoglycan subunit synthesis | Undecaprenyl-diphospho-N-acetylmuramoyl--N-acetylglucosamine-L-ala-D-glu-meso-2-6-diaminopimeloyl-D-ala-D-ala + Peptidoglycan polymer (n-1 subunits) <=> Bactoprenyl diphosphate + Peptidoglycan polymer (n subunits) | cytosol | - | 53444_._22_._peg_._1037 or 53444_._22_._peg_._1140 | -
Teichoic acid (D-alanine substituted) export | Prenol-45n teichoic acid-alanine substituted + Peptidoglycan polymer (n-1 subunits) => H+ + Undecaprenylphosphate + glycerol teichoic acid (n=45), linked, D-ala substituted | cytosol | 3.6.3.40 | - | -
Teichoic acid (unsubstituted) export | Prenol-45n teichoic acid + Peptidoglycan polymer (n-1 subunits) => H+ + Undecaprenylphosphate + glycerol teichoic acid (n=45), linked, unsubstituted | cytosol | 3.6.3.40 | - | -
Teichoic acid (glucose substituted) export | Prenol-45n teichoic acid-glucose substituted + Peptidoglycan polymer (n-1 subunits) => H+ + Undecaprenylphosphate + glycerol teichoic acid (n=45), linked, glucose substituted | cytosol | 3.6.3.40 | - | -
methionyl aminopeptidase | H2O + ala-L-Thr-L <=> L-Alanine + L-Threonine | cytosol | - | 53444_._22_._peg_._624 | -
aminopeptidase | H2O + Ala-Gln <=> L-Alanine + L-Glutamine | cytosol | 3.4.13.18 | 53444_._22_._peg_._624 | -
aminopeptidase | H2O + ala-L-asp-L <=> L-Alanine + L-Aspartate | cytosol | 3.4.13.18 | 53444_._22_._peg_._624 | -
aminopeptidase | H2O + Ala-His <=> L-Alanine + L-Histidine | cytosol | 3.4.13.18 | 53444_._22_._peg_._624 | -
methionyl aminopeptidase | H2O + H+ + met-L-ala-L <=> L-Alanine + L-Methionine | cytosol | - | 53444_._22_._peg_._624 | -
aminopeptidase | H2O + Gly-Met <=> Glycine + L-Methionine | cytosol | 3.4.13.18 | 53444_._22_._peg_._624 | -
Gly-Leu aminopeptidase | H2O + Gly-Leu <=> Glycine + L-Leucine | cytosol | 3.4.11.2 | 53444_._22_._peg_._624 | -
Glycodeoxycholate amidohydrolase | H2O + Glycodeoxycholate <=> Glycine + Deoxycholate | cytosol | 3.5.1.24 | 53444_._22_._peg_._786 or 53444_._22_._peg_._966 | -
methionyl aminopeptidase | H2O + gly-asn-L <=> Glycine + L-Asparagine | cytosol | - | 53444_._22_._peg_._624 | -
Taurodeoxycholate amidohydrolase | H2O + Taurodeoxycholate <=> Taurine + Deoxycholate | cytosol | 3.5.1.24 | 53444_._22_._peg_._786 or 53444_._22_._peg_._966 | -
thiazole phosphate synthesis | ATP + L-Tyrosine + L-Cysteine + 1-deoxy-D-xylulose5-phosphate => H2O + CO2 + PPi + AMP + L-Alanine + 2 H+ + 4-Methyl-5--2-phosphoethyl-thiazole + 4-Hydroxy-benzylalcohol | cytosol | - | 53444_._22_._peg_._854 | -
O-Acylcarnitine acylhydrolase | H2O + O-Acylcarnitine <=> Carboxylic acid + H+ + Carnitine | cytosol | 3.1.1.28 | 53444_._22_._peg_._1296 or 53444_._22_._peg_._84 | -
[Acyl-carrier-protein] acetyltransferase | CoA + Myristoyl-ACP <=> Myristoyl-CoA + ACP | cytosol | - | 53444_._22_._peg_._601 | -
stearyl-ACP:[acyl-carrier-protein] transferase | CoA + H+ + Octodecanoyl-ACP <=> strcoa + ACP | cytosol | 2.3.1.3 | 53444_._22_._peg_._601 | -
13-methyl-tetra-decanoyl-ACP:[acyl-carrier-protein] transferase | CoA + 2 H+ + 13-methyl-tetra-decanoyl-ACP <=> fa3coa + ACP | cytosol | 2.3.1.0 | 53444_._22_._peg_._601 | -
2-methylbutanoyl-CoA:[acyl-carrier-protein] transferase | 2-Methylbutyryl-CoA + ACP <=> CoA + H+ + 2-methylbutyryl-ACP | cytosol | 2.3.1.0 | 53444_._22_._peg_._601 | -
4-methyl-3-oxo-hexanoyl-ACP:malonyl-[acyl-carrier-protein] C-acyltransferase (decarboxylating) | Malonyl-acyl-carrierprotein- + 2-methylbutyryl-ACP => CO2 + ACP + 4-methyl-3-oxo-hexanoyl-ACP | cytosol | 2.3.1.0 | 53444_._22_._peg_._599 and 53444_._22_._peg_._603 | -
2-methylpropionyl-CoA:[acyl-carrier-protein] transferase | Isobutyryl-CoA + ACP <=> CoA + H+ + isobutyryl-ACP | cytosol | 2.3.1.0 | 53444_._22_._peg_._601 | -
2-methylpropionyl-ACP:malonyl-[acyl-carrier-protein] C-acyltransferase (decarboxylating) | Malonyl-acyl-carrierprotein- + isobutyryl-ACP => CO2 + ACP + 4-methyl-3-oxo-pentanoyl-ACP | cytosol | 2.3.1.0 | 53444_._22_._peg_._599 and 53444_._22_._peg_._603 | -
14-methyl-hexa-decanoyl-ACP:[acyl-carrier-protein] transferase | CoA + 2 H+ + 14-methyl-hexa-decanoyl-ACP <=> fa12coa + ACP | cytosol | 2.3.1.0 | 53444_._22_._peg_._601 | -
anteisoheptadecanoyl-1-acylglycerol-3-phosphate O-acyltransferase | fa12coa + 1-anteisoheptadecanoyl-sn-glycerol 3-phosphate => CoA + H+ + 1,2-dianteisoheptadecanoyl-sn-glycerol 3-phosphate | cytosol | 2.3.1.51 | - | -
anteisoheptadecanoyl-Diacylglycerol kinase | ATP + 1,2-Dianteisoheptadecanoyl-sn-glycerol <=> ADP + 1,2-dianteisoheptadecanoyl-sn-glycerol 3-phosphate | cytosol | 2.7.1.107 | 53444_._22_._peg_._976 | -
anteisoheptadecanoyl-phosphatidate cytidylyltransferase | CTP + 1,2-dianteisoheptadecanoyl-sn-glycerol 3-phosphate <=> PPi + H+ + CDP-1,2-dianteisoheptadecanoylglycerol | cytosol | 2.7.7.41 | 53444_._22_._peg_._938 | -
anteisoheptadecanoyl-CDPdiacylglycerol:sn-glycerol-3-phosphate 3-phosphatidyltransferase | Glycerol-3-phosphate + CDP-1,2-dianteisoheptadecanoylglycerol <=> CMP + Dianteisoheptadecanoylphosphatidylglycerophosphate | cytosol | 2.7.8.5 | 53444_._22_._peg_._1199 | -
anteisoheptadecanoyl-Phosphatidylglycerophosphate phosphohydrolase | H2O + Dianteisoheptadecanoylphosphatidylglycerophosphate => Phosphate + H+ + Dianteisoheptadecanoylphosphatidylglycerol | cytosol | 3.1.3.27 | - | -
anteisoheptadecanoyl-cardiolipin synthase | 2 Dianteisoheptadecanoylphosphatidylglycerol => Glycerol + Anteisoheptadecanoylcardiolipin (B. subtilis) | cytosol | - | - | -
anteisoheptadecanoyl-CDPdiacylglycerol-serine O-phosphatidyltransferase | L-Serine + CDP-1,2-dianteisoheptadecanoylglycerol => CMP + 2 H+ + Dianteisoheptadecanoylphosphatidylserine | cytosol | 2.7.8.8 | - | -
anteisoheptadecanoyl-phosphatidylserine decarboxylase | 2 H+ + Dianteisoheptadecanoylphosphatidylserine => CO2 + Dianteisoheptadecanoylphosphatidylethanolamine | cytosol | 4.1.1.65 | - | -
anteisoheptadecanoyl-glycerol-3-phosphate O-acyltransferase | Glycerol-3-phosphate + fa12coa => CoA + 1-anteisoheptadecanoyl-sn-glycerol 3-phosphate | cytosol | 2.3.1.15 | - | -
12-methyl-tetra-decanoyl-ACP:[acyl-carrier-protein] transferase | CoA + 2 H+ + 12-methyl-tetra-decanoyl-ACP <=> fa4coa + ACP | cytosol | 2.3.1.0 | 53444_._22_._peg_._601 | -
12-methyl-tridecanoyl-ACP:[acyl-carrier-protein] transferase | CoA + 2 H+ + 12-methyl-tridecanoyl-ACP <=> fa1coa + ACP | cytosol | 2.3.1.0 | 53444_._22_._peg_._601 | -
15-methyl-hexa-decanoyl-ACP:[acyl-carrier-protein] transferase | CoA + 2 H+ + 15-methyl-hexa-decanoyl-ACP <=> fa11coa + ACP | cytosol | 2.3.1.0 | 53444_._22_._peg_._601 | -
isoheptadecanoyl-1-acylglycerol-3-phosphate O-acyltransferase | fa11coa + 1-isoheptadecanoyl-sn-glycerol 3-phosphate => CoA + H+ + 1,2-diisoheptadecanoyl-sn-glycerol 3-phosphate | cytosol | 2.3.1.51 | - | -
isoheptadecanoyl-Diacylglycerol kinase | ATP + 1,2-Diisoheptadecanoyl-sn-glycerol <=> ADP + 1,2-diisoheptadecanoyl-sn-glycerol 3-phosphate | cytosol | 2.7.1.107 | 53444_._22_._peg_._976 | -
isoheptadecanoyl-phosphatidate cytidylyltransferase | CTP + 1,2-diisoheptadecanoyl-sn-glycerol 3-phosphate <=> PPi + H+ + CDP-1,2-diisoheptadecanoylglycerol | cytosol | 2.7.7.41 | 53444_._22_._peg_._938 | -
isoheptadecanoyl-CDPdiacylglycerol:sn-glycerol-3-phosphate 3-phosphatidyltransferase | Glycerol-3-phosphate + CDP-1,2-diisoheptadecanoylglycerol <=> CMP + Diisoheptadecanoylphosphatidylglycerophosphate | cytosol | 2.7.8.5 | 53444_._22_._peg_._1199 | -
isoheptadecanoyl-Phosphatidylglycerophosphate phosphohydrolase | H2O + Diisoheptadecanoylphosphatidylglycerophosphate => Phosphate + H+ + Diisoheptadecanoylphosphatidylglycerol | cytosol | 3.1.3.27 | - | -
isoheptadecanoyl-cardiolipin synthase | 2 Diisoheptadecanoylphosphatidylglycerol => Glycerol + Isoheptadecanoylcardiolipin (B. subtilis) | cytosol | - | - | -
isoheptadecanoyl-CDPdiacylglycerol-serine O-phosphatidyltransferase | L-Serine + CDP-1,2-diisoheptadecanoylglycerol => CMP + 2 H+ + Diisoheptadecanoylphosphatidylserine | cytosol | 2.7.8.8 | - | -
isoheptadecanoyl-phosphatidylserine decarboxylase | 2 H+ + Diisoheptadecanoylphosphatidylserine => CO2 + Diisoheptadecanoylphosphatidylethanolamine | cytosol | 4.1.1.65 | - | -
isoheptadecanoyl-glycerol-3-phosphate O-acyltransferase | Glycerol-3-phosphate + fa11coa => CoA + 1-isoheptadecanoyl-sn-glycerol 3-phosphate | cytosol | 2.3.1.15 | - | -
14-methyl-pentadecanoyl-ACP:[acyl-carrier-protein] transferase | CoA + 2 H+ + 14-methyl-pentadecanoyl-ACP <=> fa6coa + ACP | cytosol | 2.3.1.0 | 53444_._22_._peg_._601 | -
3-methylbutanoyl-CoA:[acyl-carrier-protein] transferase | Isovaleryl-CoA + ACP <=> CoA + H+ + isovaleryl-ACP | cytosol | 2.3.1.0 | 53444_._22_._peg_._601 | -
3-methylbutanoyl-ACP:malonyl-[acyl-carrier-protein] C-acyltransferase (decarboxylating) | Malonyl-acyl-carrierprotein- + isovaleryl-ACP => CO2 + ACP + 5-methyl-3-oxo-hexanoyl-ACP | cytosol | 2.3.1.0 | 53444_._22_._peg_._599 and 53444_._22_._peg_._603 | -
5-methyl-3-oxo-hexanoyl-ACP:NADP+ oxidoreductase | NADPH + H+ + 5-methyl-3-oxo-hexanoyl-ACP => NADP + 5-methyl-3-hydroxy-hexanoyl-ACP | cytosol | 1.1.1.0 | - | -
5-methyl-3-hydroxy-hexanoyl-ACP hydro-lyase | 5-methyl-3-hydroxy-hexanoyl-ACP => H2O + 5-methyl-trans-hex-2-enoyl-ACP | cytosol | 4.2.1.0 | - | -
5-methyl-trans-hex-2-enoyl-ACP:NAD+ oxidoreductase (A-specific) | NADH + H+ + 5-methyl-trans-hex-2-enoyl-ACP => NAD + 5-methyl-hexanoyl-ACP | cytosol | 1.3.1.0 | 53444_._22_._peg_._609 | -
5-methyl-hexanoyl-ACP:malonyl-[acyl-carrier-protein] C-acyltransferase (decarboxylating) | Malonyl-acyl-carrierprotein- + 5-methyl-hexanoyl-ACP => CO2 + ACP + 7-methyl-3-oxo-octanoyl-ACP | cytosol | 2.3.1.0 | 53444_._22_._peg_._599 and 53444_._22_._peg_._603 | -
7-methyl-3-oxo-octanoyl-ACP:NADP+ oxidoreductase | NADPH + H+ + 7-methyl-3-oxo-octanoyl-ACP => NADP + 7-methyl-3-hydroxy-octanoyl-ACP | cytosol | 1.1.1.0 | - | -
7-methyl-3-hydroxy-octanoyl-ACP hydro-lyase | 7-methyl-3-hydroxy-octanoyl-ACP => H2O + 7-methyl-trans-oct-2-enoyl-ACP | cytosol | 4.2.1.0 | - | -
7-methyl-trans-oct-2-enoyl-ACP:NAD+ oxidoreductase (A-specific) | NADH + H+ + 7-methyl-trans-oct-2-enoyl-ACP => NAD + 7-methyl-octanoyl-ACP | cytosol | 1.3.1.0 | 53444_._22_._peg_._609 | -
7-methyl-octanoyl-ACP:malonyl-[acyl-carrier-protein] C-acyltransferase (decarboxylating) | Malonyl-acyl-carrierprotein- + 7-methyl-octanoyl-ACP => CO2 + ACP + 9-methyl-3-oxo-decanoyl-ACP | cytosol | 2.3.1.0 | 53444_._22_._peg_._599 and 53444_._22_._peg_._603 | -
9-methyl-3-oxo-decanoyl-ACP:NADP+ oxidoreductase | NADPH + H+ + 9-methyl-3-oxo-decanoyl-ACP => NADP + 9-methyl-3-hydroxy-decanoyl-ACP | cytosol | 1.1.1.0 | - | -
9-methyl-3-hydroxy-decanoyl-ACP hydro-lyase | 9-methyl-3-hydroxy-decanoyl-ACP => H2O + 9-methyl-trans-dec-2-enoyl-ACP | cytosol | 4.2.1.0 | - | -
9-methyl-trans-dec-2-enoyl-ACP:NAD+ oxidoreductase (A-specific) | NADH + H+ + 9-methyl-trans-dec-2-enoyl-ACP => NAD + 9-methyl-decanoyl-ACP | cytosol | 1.3.1.0 | 53444_._22_._peg_._609 | -
9-methyl-decanoyl-ACP:malonyl-[acyl-carrier-protein] C-acyltransferase (decarboxylating) | Malonyl-acyl-carrierprotein- + 9-methyl-decanoyl-ACP => CO2 + ACP + 11-methyl-3-oxo-dodecanoyl-ACP | cytosol | 2.3.1.0 | 53444_._22_._peg_._599 and 53444_._22_._peg_._603 | -
11-methyl-3-oxo-dodecanoyl-ACP:NADP+ oxidoreductase | NADPH + H+ + 11-methyl-3-oxo-dodecanoyl-ACP => NADP + 11-methyl-3-hydroxy-dodecanoyl-ACP | cytosol | 1.1.1.0 | - | -
11-methyl-3-hydroxy-dodecanoyl-ACP hydro-lyase | 11-methyl-3-hydroxy-dodecanoyl-ACP => H2O + 11-methyl-trans-dodec-2-enoyl-ACP | cytosol | 4.2.1.0 | - | -
11-methyl-trans-dodec-2-enoyl-ACP:NAD+ oxidoreductase (A-specific) | NADH + H+ + 11-methyl-trans-dodec-2-enoyl-ACP => NAD + 11-methyl-dodecanoyl-ACP | cytosol | 1.3.1.0 | 53444_._22_._peg_._609 | -
11-methyl-dodecanoyl-ACP:malonyl-[acyl-carrier-protein] C-acyltransferase (decarboxylating) | Malonyl-acyl-carrierprotein- + 11-methyl-dodecanoyl-ACP => CO2 + ACP + 13-methyl-3-oxo-tetra-decanoyl-ACP | cytosol | 2.3.1.0 | 53444_._22_._peg_._599 and 53444_._22_._peg_._603 | -
13-methyl-3-oxo-tetra-decanoyl-ACP:NADP+ oxidoreductase | NADPH + H+ + 13-methyl-3-oxo-tetra-decanoyl-ACP => NADP + 13-methyl-3-hydroxy-tetra-decanoyl-ACP | cytosol | 1.1.1.0 | - | -
13-methyl-3-hydroxy-tetra-decanoyl-ACP hydro-lyase | 13-methyl-3-hydroxy-tetra-decanoyl-ACP => H2O + 13-methyl-trans-tetra-dec-2-enoyl-ACP | cytosol | 4.2.1.0 | - | -
13-methyl-trans-tetra-dec-2-enoyl-ACP:NAD+ oxidoreductase (A-specific) | NADH + H+ + 13-methyl-trans-tetra-dec-2-enoyl-ACP => NAD + 13-methyl-tetra-decanoyl-ACP | cytosol | 1.3.1.0 | 53444_._22_._peg_._609 | -
13-methyl-tetra-decanoyl-ACP:malonyl-[acyl-carrier-protein] C-acyltransferase (decarboxylating) | Malonyl-acyl-carrierprotein- + 13-methyl-tetra-decanoyl-ACP => CO2 + ACP + 15-methyl-3-oxo-hexa-decanoyl-ACP | cytosol | 2.3.1.0 | 53444_._22_._peg_._599 and 53444_._22_._peg_._603 | -
15-methyl-3-oxo-hexa-decanoyl-ACP:NADP+ oxidoreductase | NADPH + H+ + 15-methyl-3-oxo-hexa-decanoyl-ACP => NADP + 15-methyl-3-hydroxy-hexa-decanoyl-ACP | cytosol | 1.1.1.0 | - | -
15-methyl-3-hydroxy-hexa-decanoyl-ACP hydro-lyase | 15-methyl-3-hydroxy-hexa-decanoyl-ACP => H2O + 15-methyl-trans-hexa-dec-2-enoyl-ACP | cytosol | 4.2.1.0 | - | -
15-methyl-trans-hexa-dec-2-enoyl-ACP:NAD+ oxidoreductase (A-specific) | NADH + H+ + 15-methyl-trans-hexa-dec-2-enoyl-ACP => NAD + 15-methyl-hexa-decanoyl-ACP | cytosol | 1.3.1.0 | 53444_._22_._peg_._609 | -
4-methyl-3-oxo-hexanoyl-ACP:NADP+ oxidoreductase | NADPH + H+ + 4-methyl-3-oxo-hexanoyl-ACP => NADP + 4-methyl-3-hydroxy-hexanoyl-ACP | cytosol | 1.1.1.0 | - | -
4-methyl-3-hydroxy-hexanoyl-ACP hydro-lyase | 4-methyl-3-hydroxy-hexanoyl-ACP => H2O + 4-methyl-trans-hex-2-enoyl-ACP | cytosol | 4.2.1.0 | - | -
4-methyl-trans-hex-2-enoyl-ACP:NAD+ oxidoreductase (A-specific) | NADH + H+ + 4-methyl-trans-hex-2-enoyl-ACP => NAD + 4-methyl-hexanoyl-ACP | cytosol | 1.3.1.0 | 53444_._22_._peg_._609 | -
4-methyl-hexanoyl-ACP:malonyl-[acyl-carrier-protein] C-acyltransferase (decarboxylating) | Malonyl-acyl-carrierprotein- + 4-methyl-hexanoyl-ACP => CO2 + ACP + 6-methyl-3-oxo-octanoyl-ACP | cytosol | 2.3.1.0 | 53444_._22_._peg_._599 and 53444_._22_._peg_._603 | -
6-methyl-3-oxo-octanoyl-ACP:NADP+ oxidoreductase | NADPH + H+ + 6-methyl-3-oxo-octanoyl-ACP => NADP + 6-methyl-3-hydroxy-octanoyl-ACP | cytosol | 1.1.1.0 | - | -
6-methyl-3-hydroxy-octanoyl-ACP hydro-lyase | 6-methyl-3-hydroxy-octanoyl-ACP => H2O + 6-methyl-trans-oct-2-enoyl-ACP | cytosol | 4.2.1.0 | - | -
6-methyl-trans-oct-2-enoyl-ACP:NAD+ oxidoreductase (A-specific) | NADH + H+ + 6-methyl-trans-oct-2-enoyl-ACP => NAD + 6-methyl-octanoyl-ACP | cytosol | 1.3.1.0 | 53444_._22_._peg_._609 | -
6-methyl-octanoyl-ACP:malonyl-[acyl-carrier-protein] C-acyltransferase (decarboxylating) | Malonyl-acyl-carrierprotein- + 6-methyl-octanoyl-ACP => CO2 + ACP + 8-methyl-3-oxo-decanoyl-ACP | cytosol | 2.3.1.0 | 53444_._22_._peg_._599 and 53444_._22_._peg_._603 | -
8-methyl-3-oxo-decanoyl-ACP:NADP+ oxidoreductase | NADPH + H+ + 8-methyl-3-oxo-decanoyl-ACP => NADP + 8-methyl-3-hydroxy-decanoyl-ACP | cytosol | 1.1.1.0 | - | -
8-methyl-3-hydroxy-decanoyl-ACP hydro-lyase | 8-methyl-3-hydroxy-decanoyl-ACP => H2O + 8-methyl-trans-dec-2-enoyl-ACP | cytosol | 4.2.1.0 | - | -
8-methyl-trans-dec-2-enoyl-ACP:NAD+ oxidoreductase (A-specific) | NADH + H+ + 8-methyl-trans-dec-2-enoyl-ACP => NAD + 8-methyl-decanoyl-ACP | cytosol | 1.3.1.0 | 53444_._22_._peg_._609 | -
8-methyl-decanoyl-ACP:malonyl-[acyl-carrier-protein] C-acyltransferase (decarboxylating) | Malonyl-acyl-carrierprotein- + 8-methyl-decanoyl-ACP => CO2 + ACP + 10-methyl-3-oxo-dodecanoyl-ACP | cytosol | 2.3.1.0 | 53444_._22_._peg_._599 and 53444_._22_._peg_._603 | -
10-methyl-3-oxo-dodecanoyl-ACP:NADP+ oxidoreductase | NADPH + H+ + 10-methyl-3-oxo-dodecanoyl-ACP => NADP + 10-methyl-3-hydroxy-dodecanoyl-ACP | cytosol | 1.1.1.0 | - | -
10-methyl-3-hydroxy-dodecanoyl-ACP hydro-lyase | 10-methyl-3-hydroxy-dodecanoyl-ACP => H2O + 10-methyl-trans-dodec-2-enoyl-ACP | cytosol | 4.2.1.0 | - | -
10-methyl-trans-dodec-2-enoyl-ACP:NAD+ oxidoreductase (A-specific) | NADH + H+ + 10-methyl-trans-dodec-2-enoyl-ACP => NAD + 10-methyl-dodecanoyl-ACP | cytosol | 1.3.1.0 | 53444_._22_._peg_._609 | -
10-methyl-dodecanoyl-ACP:malonyl-[acyl-carrier-protein] C-acyltransferase (decarboxylating) | Malonyl-acyl-carrierprotein- + 10-methyl-dodecanoyl-ACP => CO2 + ACP + 12-methyl-3-oxo-tetra-decanoyl-ACP | cytosol | 2.3.1.0 | 53444_._22_._peg_._599 and 53444_._22_._peg_._603 | -
12-methyl-3-oxo-tetra-decanoyl-ACP:NADP+ oxidoreductase | NADPH + H+ + 12-methyl-3-oxo-tetra-decanoyl-ACP => NADP + 12-methyl-3-hydroxy-tetra-decanoyl-ACP | cytosol | 1.1.1.0 | - | -
12-methyl-3-hydroxy-tetra-decanoyl-ACP hydro-lyase | 12-methyl-3-hydroxy-tetra-decanoyl-ACP => H2O + 12-methyl-trans-tetra-dec-2-enoyl-ACP | cytosol | 4.2.1.0 | - | -
12-methyl-trans-tetra-dec-2-enoyl-ACP:NAD+ oxidoreductase (A-specific) | NADH + H+ + 12-methyl-trans-tetra-dec-2-enoyl-ACP => NAD + 12-methyl-tetra-decanoyl-ACP | cytosol | 1.3.1.0 | 53444_._22_._peg_._609 | -
12-methyl-tetra-decanoyl-ACP:malonyl-[acyl-carrier-protein] C-acyltransferase (decarboxylating) | Malonyl-acyl-carrierprotein- + 12-methyl-tetra-decanoyl-ACP => CO2 + ACP + 14-methyl-3-oxo-hexa-decanoyl-ACP | cytosol | 2.3.1.0 | 53444_._22_._peg_._599 and 53444_._22_._peg_._603 | -
14-methyl-3-oxo-hexa-decanoyl-ACP:NADP+ oxidoreductase | NADPH + H+ + 14-methyl-3-oxo-hexa-decanoyl-ACP => NADP + 14-methyl-3-hydroxy-hexa-decanoyl-ACP | cytosol | 1.1.1.0 | - | -
14-methyl-3-hydroxy-hexa-decanoyl-ACP hydro-lyase | 14-methyl-3-hydroxy-hexa-decanoyl-ACP => H2O + 14-methyl-trans-hexa-dec-2-enoyl-ACP | cytosol | 4.2.1.0 | - | -
14-methyl-trans-hexa-dec-2-enoyl-ACP:NAD+ oxidoreductase (A-specific) | NADH + H+ + 14-methyl-trans-hexa-dec-2-enoyl-ACP => NAD + 14-methyl-hexa-decanoyl-ACP | cytosol | 1.3.1.0 | 53444_._22_._peg_._609 | -
DNA replication | => DNA replication | cytosol | - | 53444_._22_._peg_._1000 and 53444_._22_._peg_._1010 and 53444_._22_._peg_._1014 and 53444_._22_._peg_._1015 and 53444_._22_._peg_._1057 and 53444_._22_._peg_._1070 and 53444_._22_._peg_._1121 and 53444_._22_._peg_._1356 and 53444_._22_._peg_._2 and 53444_._22_._peg_._287 and 53444_._22_._peg_._289 and 53444_._22_._peg_._290 and 53444_._22_._peg_._293 and 53444_._22_._peg_._294 and 53444_._22_._peg_._788 and 53444_._22_._peg_._877 and 53444_._22_._peg_._986 and 53444_._22_._peg_._991 and 53444_._22_._peg_._992 | -
ATP:guanidinoethyyl-methyl-phosphate phosphotransferase | ATP + Guanidinoethyl methyl phosphate <=> ADP + H+ + N'-Phosphoguanidinoethyl methyl phosphate | cytosol | 2.7.3.7 | 53444_._22_._peg_._396 | -
O-Succinylbenzoyl-CoA 1,4-dihydroxy-2-naphthoate-lyase | Succinylbenzoyl-CoA => CoA + 1-4-Dihydroxy-2-naphthoate | cytosol | 4.1.3.36 | 53444_._22_._peg_._499 | -
ATP:D-ribose-5-phosphate 1-phosphotransferase | ATP + H+ + ribose-5-phosphate <=> ADP + Ribose 1,5-bisphosphate | cytosol | 2.7.1.18 | 53444_._22_._peg_._1241 | -
rxn03463 | CMP-N-acetylneuraminate + GT1a <=> CMP + H+ + GQ1 | cytosol | 2.4.99.8 | 53444_._22_._peg_._1076 | -
2-oxoglutarate:[dihydrolipoyllysine-residue succinyltransferase]-lipoyllysine 2-oxidoreductase (decarboxylating, acceptor-succinylating) | 2-Oxoglutarate + H+ + Lipoamide <=> CO2 + S-Succinyldihydrolipoamide | cytosol | 1.2.4.2 | 53444_._22_._peg_._426 | -
ATP:nucleoside-phosphate phosphotransferase | ATP + Nucleoside phosphate <=> ADP + NDP | cytosol | 2.7.4.4 | 53444_._22_._peg_._1073 | -
diacylglycerol kinase (n-C14:1) | ATP + 1,2-Diacyl-sn-glycerol ditetradec-7-enoyl <=> ADP + 1,2-ditetradec-7-enoyl-sn-glycerol 3-phosphate | cytosol | 2.7.1.107 | 53444_._22_._peg_._976 | -
CDP-diacylglycerol synthetase (n-C14:1) | CTP + 1,2-ditetradec-7-enoyl-sn-glycerol 3-phosphate <=> PPi + H+ + CDP-1,2-ditetradec-7-enoylglycerol | cytosol | 2.7.7.41 | 53444_._22_._peg_._938 | -
Phosphatidylglycerol synthase (n-C14:1) | Glycerol-3-phosphate + CDP-1,2-ditetradec-7-enoylglycerol <=> CMP + Phosphatidylglycerophosphate ditetradec-7-enoyl | cytosol | 2.7.8.5 | 53444_._22_._peg_._1199 | -
NADH dehydrogenase (menaquinone-8 & 0 protons) | NADH + H+ + Menaquinone 8 => NAD + Menaquinol 8 | cytosol | 1.6.5.3 | 53444_._22_._peg_._1264 | -
quinone reductase | NADH + H+ + 2-Demethylmenaquinone 8 => NAD + 2-Demethylmenaquinol 8 | cytosol | 1.6.5.2, 1.6.5.3 | 53444_._22_._peg_._1264 | -
Spermidine acetyltransferase (N8) | Acetyl-CoA + Spermidine => CoA + H+ + N8-Acetylspermidine | cytosol | 2.3.1.57 | 53444_._22_._peg_._202 | -
rxn03185 | CMP-N-acetylneuraminate + GD1a <=> CMP + H+ + GT1b | cytosol | 2.4.99.8 | 53444_._22_._peg_._1076 | -
rxn02687 | NAD + (R)-Mandelate <=> NADH + H+ + Benzoylformate | cytosol | 1.1.1.379, 1.2.1.- | 53444_._22_._peg_._451 | -
ATP:sedoheptulose 1-phosphotransferase | ATP + Volemulose <=> ADP + Sedoheptulose 1-phosphate | cytosol | 2.7.1.3 | 53444_._22_._peg_._702 | -
reduced-riboflavin:NAD+ oxidoreductase | NADH + 2 H+ + Riboflavin <=> NAD + Reduced riboflavin | cytosol | 1.5.1.30, 1.5.1.41 | 53444_._22_._peg_._1079 | -
NAD kinase (dTTP) | NAD + TTP <=> NADP + H+ + dTDP | cytosol | 2.7.1.23 | 53444_._22_._peg_._828 | -
methionyl aminopeptidase | H2O + gly-pro-L => Glycine + L-Proline | cytosol | - | 53444_._22_._peg_._624 | -
lactate oxidation | L-Lactate + Ubiquinone-8 => Pyruvate + Ubiquinol-8 | cytosol | 1.1.2.3 | 53444_._22_._peg_._737 or 53444_._22_._peg_._8 | -
isopentadecanoyl-Diacylglycerol kinase | ATP + 1,2-Diisopentadecanoyl-sn-glycerol <=> ADP + 1,2-diisopentadecanoyl-sn-glycerol 3-phosphate | cytosol | 2.7.1.107 | 53444_._22_._peg_._976 | -